Pathway: Quorum sensing - Ornithobacterium rhinotracheale ORT-UMN 88
KEGG pathway ori02024
Organism: Ornithobacterium rhinotracheale ORT-UMN 88 (Prokaryotes > Bacteria > Bacteroidota > Ornithobacterium)
Genes are placed on KEGG's reference pathway by orthology. The organism may not use every step.
Class: Cellular Processes > Cellular community - prokaryotes

[Interactions and regulation (reference wiring, genes placed by orthology)]
Q785_09485 [luxS] is linked to R-THMF (relation type not given).

[Genes]
Q785_09485: S-ribosylhomocysteinase [K07173; EC 4.4.1.21]
Q785_02385: anthranilate synthase [K01657; EC 4.1.3.27]
Q785_02380: anthranilate synthase subunit II [K01658; EC 4.1.3.27]
Q785_00625: AMP-dependent synthetase [K01897; EC 6.2.1.3]
Q785_08575: long-chain fatty acid--CoA ligase [K01897; EC 6.2.1.3]
Q785_11985: riboflavin biosynthesis protein RibD [K11752; EC 3.5.4.26, 1.1.1.193]
Q785_10345: ABC transporter substrate-binding protein [K02035]
Q785_10435: ABC transporter permease [K02033]
Q785_07935: peptide transporter [K02034]
Q785_05985: ABC transporter ATP-binding protein [K02031]
Q785_00125: preprotein translocase subunit YidC [K03217]
Q785_01315: preprotein translocase subunit SecD [K12257]
Q785_07570: preprotein translocase subunit SecE [K03073]
Q785_07815: preprotein translocase subunit SecG [K03075]
Q785_07460: preprotein translocase subunit SecY [K03076]
Q785_09035: preprotein translocase subunit YajC [K03210]
secA (Q785_00750): preprotein translocase subunit SecA [K03070; EC 7.4.2.8]
Q785_03295: cell division protein FtsY [K03110]
Q785_02715: signal recognition particle [K03106; EC 3.6.5.4]
